Sulfolipid Biosynthesis in an organism or community that the file does not name
Subsystem of ModelinRefCondition_thmpp (SystemsBioinformatics/cbmpy), a genome-scale metabolic model of an organism or community that the file does not name. It holds 10 reactions.
The model file names no subsystems; reactions are grouped by the subsystem or pathway that their identifiers have in BiGG, VMH, KEGG or MetaCyc, so a group may be only a fragment of its pathway.

reaction | equation | compartment | EC | gene rule | PMID
SQD1: UDP-6-sulfo-6-deoxyglucose sulfohydrolase | H+ + UDPglucose + Sulfite => H2O + UDP-6-sulfoquinovose | cytosol | 3.13.1.1 | - | -
SQD2_182_9_12: sulfoquinovosyltransferase  (n-C18_2) | H2O + 1,2-Diacyl-sn-glycerol (dioctadec-9-12-dienoyl, n-C18_2) + UDP-6-sulfoquinovose => H+ + UDP + Sulfoquinovosyldiacylglycerol (n-C18_2) | cytosol | - | - | -
SQD2_180: sulfoquinovosyltransferase  (n-C18_0) | H2O + 1,2-Diacyl-sn-glycerol (dioctadecanoyl, n-C18_0) + UDP-6-sulfoquinovose => H+ + UDP + Sulfoquinovosyldiacylglycerol (n-C18_0) | cytosol | - | - | -
SQD2_181_9: sulfoquinovosyltransferase  (n-C18_1) | H2O + 1,2-Diacyl-sn-glycerol (dioctadec-9-enoyl, n-C18_1) + UDP-6-sulfoquinovose => H+ + UDP + Sulfoquinovosyldiacylglycerol (n-C18_1) | cytosol | - | - | -
SQD2_184_6_9_12_15: sulfoquinovosyltransferase  (n-C18_4) | H2O + 1,2-Diacyl-sn-glycerol (dioctadec-6-9-12-15-tetraenoyl, n-C18_4) + UDP-6-sulfoquinovose => H+ + UDP + Sulfoquinovosyldiacylglycerol (n-C18_4) | cytosol | - | - | -
SQD2_183_9_12_15: sulfoquinovosyltransferase  (n-C18_3) | H2O + 1,2-Diacyl-sn-glycerol (dioctadec-9-12-15-trienoyl, n-C18_3) + UDP-6-sulfoquinovose => H+ + UDP + Sulfoquinovosyldiacylglycerol (n-C18_3) | cytosol | - | - | -
SQD2_161: sulfoquinovosyltransferase  (n-C16_1) | H2O + 1,2-Diacyl-sn-glycerol (dihexadec-9-enoyl, n-C16_1) + UDP-6-sulfoquinovose => H+ + UDP + Sulfoquinovosyldiacylglycerol (n-C16_1) | cytosol | - | - | -
SQD2_160: sulfoquinovosyltransferase  (n-C16_0) | H2O + 1,2-Diacyl-sn-glycerol (dihexadecanoyl, n-C16_0) + UDP-6-sulfoquinovose => H+ + UDP + Sulfoquinovosyldiacylglycerol (n-C16_0) | cytosol | - | - | -
SQD2_181: sulfoquinovosyltransferase  (n-C18_1) | H2O + 1,2-Diacyl-sn-glycerol (dioctadec-11-enoyl, n-C18_1) + UDP-6-sulfoquinovose => H+ + UDP + Sulfoquinovosyldiacylglycerol (n-C18_1) | cytosol | - | - | -
SQD2_183_6_9_12: sulfoquinovosyltransferase  (n-C18_3) | H2O + 1,2-Diacyl-sn-glycerol (dioctadec-6-9-12-trienoyl, n-C18_3) + UDP-6-sulfoquinovose => H+ + UDP + Sulfoquinovosyldiacylglycerol (n-C18_3) | cytosol | - | - | -